sbicolor_plastidial_model_duplicated (samseaver/omic_amn_mm): Ubiquinone and other terpenoid-quinone biosynthesis
Organism: an organism or community that the file does not name
12 reactions and 17 genes.
The model file names no subsystems; reactions are grouped by the subsystem or pathway that their identifiers have in BiGG, VMH, KEGG or MetaCyc, so a group may be only a fragment of its pathway.

1. rxn05024 (rxn05024_d0), EC 4.1.3.36
   Succinylbenzoyl-CoA + H+ -> H2O + 1,4-Dihydroxy-2-naphthoyl-CoA  (d0)
   Genes: Sobic.004G044200

2. rxn05023 (rxn05023_d0), EC 3.1.2.28
   1,4-Dihydroxy-2-naphthoyl-CoA + H2O -> 1-4-Dihydroxy-2-naphthoate + CoA + H+  (d0)

3. trans-cinnamate,NADPH:oxygen oxidoreductase (4-hydroxylating) (rxn01611_c0), EC 1.14.13.11
   NADPH + O2 + H+ + (E)-Cinnamate -> NADP + 4-Coumarate + H2O  (cytosol)

4. L-Tyrosine:2-oxoglutarate aminotransferase (rxn00527_d0_f), EC 2.6.1.1, 2.6.1.5, 2.6.1.57
   L-Tyrosine + 2-Oxoglutarate -> p-hydroxyphenylpyruvate + L-Glutamate  (d0)
   Genes: Sobic.003G303300 or Sobic.004G331700 or Sobic.009G149400 or Sobic.003G370800 or Sobic.004G264900 or Sobic.003G199900 or Sobic.005G152000 or Sobic.002G041200 or Sobic.008G005300 or Sobic.002G041100 or Sobic.005G152100 or Sobic.005G152200

5. L-Tyrosine:2-oxoglutarate aminotransferase (rxn00527_d0_r), EC 2.6.1.1, 2.6.1.5, 2.6.1.57
   p-hydroxyphenylpyruvate + L-Glutamate -> L-Tyrosine + 2-Oxoglutarate  (d0)

6. 2-succinyl-5-enolpyruvyl-6-hydroxy-3-cyclohexene-1-carboxylate (rxn11702_d0), EC 2.2.1.9
   2-Oxoglutarate + H+ + Isochorismate -> 2-Succinyl-5-enolpyruvyl-6-hydroxy-3-cyclohexene-1-carboxylate + CO2  (d0)

7. 2-succinyl-6-hydroxy-2,4-cyclohexadiene-1-carboxylate synthase (rxn11703_d0), EC 4.2.99.20
   2-Succinyl-5-enolpyruvyl-6-hydroxy-3-cyclohexene-1-carboxylate -> Pyruvate + SHCHC  (d0)

8. O-succinylbenzoate-CoA synthase (rxn02832_d0), EC 4.2.1.113
   SHCHC -> Succinylbenzoate + H2O  (d0)

9. 4-Hydroxyphenylpyruvate:oxygen oxidoreductase (rxn01827_d0), EC 1.13.11.27
   O2 + p-hydroxyphenylpyruvate -> Homogentisate + CO2  (d0)
   Genes: Sobic.004G053700 or Sobic.002G104200

10. all-trans-nonaprenyl-diphosphate:homogentisate nonaprenyltransferase(decarboxylating) (rxn14085_d0), EC 2.5.1.-, 2.5.1.117
   Homogentisate + Solanesyl diphosphate -> 2-Methyl-6-solanyl-1,4-benzoquinol + CO2 + PPi  (d0)
   Genes: Sobic.002G351600

11. Chorismate hydroxymutase (rxn01258_d0_f), EC 5.4.4.2, 5.4.99.6
   Chorismate -> Isochorismate  (d0)
   Genes: Sobic.002G180400

12. Chorismate hydroxymutase (rxn01258_d0_r), EC 5.4.4.2, 5.4.99.6
   Isochorismate -> Chorismate  (d0)

Genes: Sobic.003G303300, Sobic.004G331700, Sobic.009G149400, Sobic.003G370800, Sobic.004G264900, Sobic.003G199900, Sobic.005G152000, Sobic.002G041200, Sobic.008G005300, Sobic.002G041100, Sobic.005G152100, Sobic.005G152200, Sobic.002G180400, Sobic.004G053700, Sobic.002G104200, Sobic.004G044200, Sobic.002G351600